One subsystem of Pseudomonas_citronellolis_P3B5_SEED_model (roschlec/phdproject), a genome-scale metabolic model of Pseudomonas citronellolis: 3 reactions and 30 genes.
The model file names no subsystems; reactions are grouped by the subsystem or pathway that their identifiers have in BiGG, VMH, KEGG or MetaCyc, so a group may be only a fragment of its pathway.

- ATP + Glycerol <-> ADP + H+ + Glycerol-3-phosphate in the cytosol_0. ATP:glycerol 3-phosphotransferase (EC 2.7.1.30), encoded by fig|53408.12.peg.2234 or fig|53408.12.peg.1912.
- NAD + Glycerol <-> NADH + H+ + D-Glyceraldehyde in the cytosol_0. Glycerol:NAD+ oxidoreductase (EC 1.1.1.-, 1.1.1.1, 1.1.1.21), encoded by fig|53408.12.peg.3655 or fig|53408.12.peg.2664 or fig|53408.12.peg.491 or fig|53408.12.peg.6110 or fig|53408.12.peg.5245 or fig|53408.12.peg.3783 or fig|53408.12.peg.5319 or fig|53408.12.peg.2300.
- H2O + NAD + D-Glyceraldehyde -> NADH + 2 H+ + Glycerate in the cytosol_0. D-Glyceraldehyde:NAD+ oxidoreductase (EC 1.2.1.3), encoded by fig|53408.12.peg.3407 or fig|53408.12.peg.126 or fig|53408.12.peg.230 or fig|53408.12.peg.1355 or fig|53408.12.peg.400 or fig|53408.12.peg.6036 or fig|53408.12.peg.2859 or fig|53408.12.peg.3737 or fig|53408.12.peg.5448 or fig|53408.12.peg.3662 or fig|53408.12.peg.3472 or fig|53408.12.peg.4347 or fig|53408.12.peg.3318 or fig|53408.12.peg.3175 or fig|53408.12.peg.2976 or fig|53408.12.peg.5170 or fig|53408.12.peg.511 or fig|53408.12.peg.5239 or fig|53408.12.peg.5620 or fig|53408.12.peg.806.

Subsystem: Glycerolipid metabolism